Bacteroidota (hariszaf/metabolic_toy_model): Tyrosine metabolism
Organism: an organism or community that the file does not name
5 reactions and 5 genes.
The model file names no subsystems; reactions are grouped by the subsystem or pathway that their identifiers have in BiGG, VMH, KEGG or MetaCyc, so a group may be only a fragment of its pathway.

reaction | equation | compartment | EC | gene rule | PMID
Homogentisate:oxygen 1,2-oxidoreductase (decyclizing) | O2 + Homogentisate -> H+ + 4-Maleylacetoacetate | cytosol | 1.13.11.5 | ENSB:rhxAlXkwuQgabkX | -
4-fumarylacetoacetate fumarylhydrolase | H+ + Fumarate + Acetoacetate <-> H2O + Fumarylacetoacetate | cytosol | 3.7.1.2 | ENSB:HODUkkF7qoN0j3N or ENSB:DH6zC_c8uEH_qpt | -
L-tyrosine carboxy-lyase (tyramine-forming) | H+ + L-Tyrosine -> CO2 + Tyramine | cytosol | 4.1.1.25, 4.1.1.28 | ENSB:8Q0W0cI1DAuf1TB | -
3,4-Dihydroxy-L-phenylalanine carboxy-lyase | H+ + L-Dopa -> CO2 + Dopamine | cytosol | 4.1.1.25, 4.1.1.28 | ENSB:8Q0W0cI1DAuf1TB | -
5-Oxopent-3-ene-1,2,5-tricarboxylate carboxy-lyase | H+ + 5-Carboxy-2-oxohept-3-enedioate -> CO2 + 2-Hydroxyhepta-2,4-dienedioate | cytosol | 4.1.1.68 | ENSB:RB80eIgOEqdUhuZ | -

Genes: ENSB:rhxAlXkwuQgabkX, ENSB:HODUkkF7qoN0j3N, ENSB:DH6zC_c8uEH_qpt, ENSB:8Q0W0cI1DAuf1TB, ENSB:RB80eIgOEqdUhuZ